L-lysine biosynthesis III in an organism or community that the file does not name
Subsystem of filtered-Reactions.tbl (DriesClose/Validation-PaRMMoSaHN), a genome-scale metabolic model of an organism or community that the file does not name. It holds 6 reactions and 5 genes.

1. meso-2,6-diaminoheptanedioate carboxy-lyase (L-lysine-forming) (rxn00313_c0), EC 4.1.1.20
   H+ + meso-2,6-Diaminopimelate → CO2 + L-Lysine  (cytosol)
   Genes: MAHDIM_07315

2. ATP:L-aspartate 4-phosphotransferase (rxn00337_c0), EC 2.7.2.4
   ATP + L-Aspartate ⇌ ADP + 4-Phospho-L-aspartate  (cytosol)
   Genes: MAHDIM_04450

3. L-Aspartate-4-semialdehyde:NADP+ oxidoreductase (phosphorylating) (rxn01643_c0), EC 1.2.1.11
   Phosphate + NADP + L-Aspartate4-semialdehyde ⇌ H+ + NADPH + 4-Phospho-L-aspartate  (cytosol)
   Genes: MAHDIM_09135

4. L-Aspartate-4-semialdehyde hydro-lyase (adding pyruvate and cyclizing) (rxn01644_c0), EC 4.3.3.7, 4.2.1.52
   Pyruvate + L-Aspartate4-semialdehyde → H2O + H+ + (2S,4S)-4-Hydroxy-2,3,4,5-tetrahydrodipicolinate  (cytosol)
   Genes: MAHDIM_09125

5. 2,3,4,5-Tetrahydrodipicolinate:NAD+ oxidoreductase (rxn02928_c0), EC 1.17.1.8, 1.3.1.26
   H+ + NADH + (2S,4S)-4-Hydroxy-2,3,4,5-tetrahydrodipicolinate → H2O + NAD + tetrahydrodipicolinate  (cytosol)
   Genes: MAHDIM_08460

6. 2,3,4,5-Tetrahydrodipicolinate:NADP+ oxidoreductase (rxn02929_c0), EC 1.17.1.8, 1.3.1.26
   H+ + NADPH + (2S,4S)-4-Hydroxy-2,3,4,5-tetrahydrodipicolinate → H2O + NADP + tetrahydrodipicolinate  (cytosol)
   Genes: MAHDIM_08460

Genes: MAHDIM_07315, MAHDIM_04450, MAHDIM_09135, MAHDIM_09125, MAHDIM_08460